Pathway: Metabolic pathways - Venatoribacter cucullus (part 2 of 7)
KEGG pathway vcw01100
Organism: Venatoribacter cucullus (Prokaryotes > Bacteria > other Gammaproteobacteria > Venatoribacter)
The steps and any description are KEGG's general ones. This genome's genes are matched to them by orthology.

Citrate cycle (TCA cycle, Krebs cycle) (module M00009, complete in this genome):
4) 2-Oxoglutarate + Enzyme N6-(lipoyl)lysine => [Dihydrolipoyllysine-residue succinyltransferase] S-succinyldihydrolipoyllysine. 2-Oxoglutarate + Thiamin diphosphate <=> 3-Carboxy-1-hydroxypropyl-ThPP + CO2 (R00621, EC 1.2.4.2). Catalysed by 2-oxoglutarate dehydrogenase E1 component: GJQ55_05935. Then: 3-Carboxy-1-hydroxypropyl-ThPP + Enzyme N6-(lipoyl)lysine <=> [Dihydrolipoyllysine-residue succinyltransferase] S-succinyldihydrolipoyllysine + Thiamin diphosphate (R03316, EC 1.2.4.2). Catalysed by 2-oxoglutarate dehydrogenase E1 component: GJQ55_05935. Alternatively: 2-Oxoglutarate + Enzyme N6-(lipoyl)lysine <=> [Dihydrolipoyllysine-residue succinyltransferase] S-succinyldihydrolipoyllysine + CO2 (R01700, EC 1.2.4.2). Catalysed by 2-oxoglutarate dehydrogenase E1 component: GJQ55_05935.
5) [Dihydrolipoyllysine-residue succinyltransferase] S-succinyldihydrolipoyllysine => Succinyl-CoA + Enzyme N6-(dihydrolipoyl)lysine. Succinyl-CoA + Enzyme N6-(dihydrolipoyl)lysine <=> CoA + [Dihydrolipoyllysine-residue succinyltransferase] S-succinyldihydrolipoyllysine (R02570, EC 2.3.1.61). Catalysed by 2-oxoglutarate dehydrogenase E2 component (dihydrolipoamide succinyltransferase): odhB (GJQ55_05940).
6) Enzyme N6-(dihydrolipoyl)lysine <=> Enzyme N6-(lipoyl)lysine. Enzyme N6-(dihydrolipoyl)lysine + NAD+ <=> Enzyme N6-(lipoyl)lysine + NADH + H+ (R07618, EC 1.8.1.4). Catalysed by dihydrolipoyl dehydrogenase: lpdA (GJQ55_05945).
7) Succinyl-CoA <=> Succinate. ATP + Succinate + CoA <=> ADP + Orthophosphate + Succinyl-CoA (R00405, EC 6.2.1.5). Catalysed by succinyl-CoA synthetase alpha subunit: sucD (GJQ55_05955); succinyl-CoA synthetase beta subunit: sucC (GJQ55_05950).
8) Succinate <=> Fumarate. Quinone + Succinate <=> Hydroquinone + Fumarate (R02164, EC 1.3.5.1). Catalysed by succinate dehydrogenase flavoprotein subunit: GJQ55_05925; succinate dehydrogenase iron-sulfur subunit: sdhB (GJQ55_05930); succinate dehydrogenase cytochrome b subunit: sdhC (GJQ55_05915); succinate dehydrogenase membrane anchor subunit: sdhD (GJQ55_05920).
9) Fumarate <=> (S)-Malate. (S)-Malate <=> Fumarate + H2O (R01082, EC 4.2.1.2). Catalysed by fumarate hydratase, class I: GJQ55_02585.
10) (S)-Malate <=> Oxaloacetate. (S)-Malate + Quinone <=> Oxaloacetate + Hydroquinone (R00361, EC 1.1.5.4). Catalysed by malate dehydrogenase (quinone): mqo (GJQ55_00210), mqo (GJQ55_10550).

Valine/isoleucine biosynthesis, pyruvate => valine / 2-oxobutanoate => isoleucine (module M00019, complete in this genome):
1) Pyruvate <=> (S)-2-Acetolactate. (S)-2-Acetolactate + CO2 <=> 2 Pyruvate (R00226, EC 2.2.1.6). Catalysed by acetolactate synthase I/II/III large subunit: GJQ55_02505, GJQ55_03120; acetolactate synthase I/III small subunit: ilvN (GJQ55_02510).
2) (S)-2-Acetolactate <=> 3-Hydroxy-3-methyl-2-oxobutanoic acid (R05071, EC 1.1.1.86). Catalysed by ketol-acid reductoisomerase: ilvC (GJQ55_11435).
3) 3-Hydroxy-3-methyl-2-oxobutanoic acid => (R)-2,3-Dihydroxy-3-methylbutanoate. (R)-2,3-Dihydroxy-3-methylbutanoate + NADP+ <=> 3-Hydroxy-3-methyl-2-oxobutanoic acid + NADPH + H+ (R04440, EC 1.1.1.86). Catalysed by ketol-acid reductoisomerase: ilvC.
  Alternative to steps 2-3: (S)-2-Acetolactate => (R)-2,3-Dihydroxy-3-methylbutanoate. (R)-2,3-Dihydroxy-3-methylbutanoate + NADP+ <=> (S)-2-Acetolactate + NADPH + H+ (R04439, EC 1.1.1.86). Catalysed by ketol-acid reductoisomerase: ilvC.
4) (R)-2,3-Dihydroxy-3-methylbutanoate <=> 3-Methyl-2-oxobutanoic acid. (R)-2,3-Dihydroxy-3-methylbutanoate <=> 3-Methyl-2-oxobutanoic acid + H2O (R04441, EC 4.2.1.9). Catalysed by dihydroxy-acid dehydratase: ilvD (GJQ55_11395).
5) 3-Methyl-2-oxobutanoic acid <=> L-Valine. L-Valine + 2-Oxoglutarate <=> 3-Methyl-2-oxobutanoic acid + L-Glutamate (R01214, EC 2.6.1.42). Catalysed by branched-chain amino acid aminotransferase: GJQ55_12050.
6) New starting compound: 2-Oxobutanoate <=> (S)-2-Aceto-2-hydroxybutanoate. Pyruvate + 2-Oxobutanoate <=> (S)-2-Aceto-2-hydroxybutanoate + CO2 (R08648, EC 2.2.1.6). Catalysed by acetolactate synthase I/II/III large subunit: GJQ55_02505, GJQ55_03120; acetolactate synthase I/III small subunit: ilvN.
7) (S)-2-Aceto-2-hydroxybutanoate <=> (R)-3-Hydroxy-3-methyl-2-oxopentanoate (R05069, EC 1.1.1.86). Catalysed by ketol-acid reductoisomerase: ilvC.
8) (R)-3-Hydroxy-3-methyl-2-oxopentanoate => (R)-2,3-Dihydroxy-3-methylpentanoate. (R)-2,3-Dihydroxy-3-methylpentanoate + NADP+ <=> (R)-3-Hydroxy-3-methyl-2-oxopentanoate + NADPH + H+ (R05068, EC 1.1.1.86). Catalysed by ketol-acid reductoisomerase: ilvC.
9) (R)-2,3-Dihydroxy-3-methylpentanoate <=> (S)-3-Methyl-2-oxopentanoic acid. (R)-2,3-Dihydroxy-3-methylpentanoate <=> (S)-3-Methyl-2-oxopentanoic acid + H2O (R05070, EC 4.2.1.9). Catalysed by dihydroxy-acid dehydratase: ilvD.
10) (S)-3-Methyl-2-oxopentanoic acid <=> L-Isoleucine. L-Isoleucine + 2-Oxoglutarate <=> (S)-3-Methyl-2-oxopentanoic acid + L-Glutamate (R02199, EC 2.6.1.42). Catalysed by branched-chain amino acid aminotransferase: GJQ55_12050.

Heme biosynthesis, plants and bacteria, glutamate => heme (module M00121, complete in this genome):
1) L-Glutamate <=> L-Glutamyl-tRNA(Glu). tRNA(Glu) + L-Glutamate + ATP <=> L-Glutamyl-tRNA(Glu) + Diphosphate + AMP (R05578, EC 6.1.1.17). Catalysed by glutamyl-tRNA synthetase: GJQ55_06000.
2) L-Glutamyl-tRNA(Glu) <=> (S)-4-Amino-5-oxopentanoate. L-Glutamyl-tRNA(Glu) + NADPH + H+ <=> (S)-4-Amino-5-oxopentanoate + tRNA(Glu) + NADP+ (R04109, EC 1.2.1.70). Catalysed by glutamyl-tRNA reductase: GJQ55_03435.
3) (S)-4-Amino-5-oxopentanoate <=> 5-Aminolevulinate. 5-Aminolevulinate <=> (S)-4-Amino-5-oxopentanoate (R02272, EC 5.4.3.8). Catalysed by glutamate-1-semialdehyde 2,1-aminomutase: hemL (GJQ55_12015).
4) 5-Aminolevulinate <=> Porphobilinogen. 2 5-Aminolevulinate <=> Porphobilinogen + 2 H2O (R00036, EC 4.2.1.24). Catalysed by porphobilinogen synthase: hemB (GJQ55_00655).
5) Porphobilinogen <=> Hydroxymethylbilane. 4 Porphobilinogen + H2O <=> Hydroxymethylbilane + 4 Ammonia (R00084, EC 2.5.1.61). Catalysed by hydroxymethylbilane synthase: hemC (GJQ55_13055).
6) Hydroxymethylbilane <=> Uroporphyrinogen III. Hydroxymethylbilane <=> Uroporphyrinogen III + H2O (R03165, EC 4.2.1.75). Catalysed by uroporphyrinogen-III synthase: GJQ55_13050.
7) Uroporphyrinogen III <=> Coproporphyrinogen III. Uroporphyrinogen III <=> Coproporphyrinogen III + 4 CO2 (R03197, EC 4.1.1.37). Catalysed by uroporphyrinogen decarboxylase: hemE (GJQ55_11820).
8) Coproporphyrinogen III <=> Protoporphyrinogen IX. Coproporphyrinogen III + Oxygen <=> Protoporphyrinogen IX + 2 CO2 + 2 H2O (R03220, EC 1.3.3.3). Catalysed by coproporphyrinogen III oxidase: hemF (GJQ55_00125). Alternatively: Coproporphyrinogen III + 2 S-Adenosyl-L-methionine <=> Protoporphyrinogen IX + 2 CO2 + 2 L-Methionine + 2 5'-Deoxyadenosine (R06895, EC 1.3.98.3). Catalysed by oxygen-independent coproporphyrinogen III oxidase: hemN (GJQ55_04935).
9) Protoporphyrinogen IX <=> Protoporphyrin. Protoporphyrinogen IX + 3 Acceptor <=> Protoporphyrin + 3 Reduced acceptor (R12605, EC 1.3.99.-). Catalysed by protoporphyrinogen IX oxidase: hemJ (GJQ55_12010).
10) Protoporphyrin <=> Heme. Protoporphyrin + Fe2+ <=> Heme + 2 H+ (R00310, EC 4.98.1.1). Catalysed by protoporphyrin/coproporphyrin ferrochelatase: GJQ55_10330.

Lysine biosynthesis, succinyl-DAP pathway, aspartate => lysine (module M00016, complete in this genome):
1) L-Aspartate <=> 4-Phospho-L-aspartate. ATP + L-Aspartate <=> ADP + 4-Phospho-L-aspartate (R00480, EC 2.7.2.4). Catalysed by aspartate kinase: GJQ55_00750, GJQ55_10955.
2) 4-Phospho-L-aspartate <=> L-Aspartate 4-semialdehyde. L-Aspartate 4-semialdehyde + Orthophosphate + NADP+ <=> 4-Phospho-L-aspartate + NADPH + H+ (R02291, EC 1.2.1.11). Catalysed by aspartate-semialdehyde dehydrogenase: asd (GJQ55_07160).
3) L-Aspartate 4-semialdehyde <=> (2S,4S)-4-Hydroxy-2,3,4,5-tetrahydrodipicolinate. L-Aspartate 4-semialdehyde + Pyruvate <=> (2S,4S)-4-Hydroxy-2,3,4,5-tetrahydrodipicolinate + H2O (R10147, EC 4.3.3.7). Catalysed by 4-hydroxy-tetrahydrodipicolinate synthase: GJQ55_08475.
4) (2S,4S)-4-Hydroxy-2,3,4,5-tetrahydrodipicolinate <=> 2,3,4,5-Tetrahydrodipicolinate. 2,3,4,5-Tetrahydrodipicolinate + NAD+ + H2O <=> (2S,4S)-4-Hydroxy-2,3,4,5-tetrahydrodipicolinate + NADH + H+ (R04198, EC 1.17.1.8). Catalysed by 4-hydroxy-tetrahydrodipicolinate reductase: dapB (GJQ55_03195). Alternatively: 2,3,4,5-Tetrahydrodipicolinate + NADP+ + H2O <=> (2S,4S)-4-Hydroxy-2,3,4,5-tetrahydrodipicolinate + NADPH + H+ (R04199, EC 1.17.1.8). Catalysed by 4-hydroxy-tetrahydrodipicolinate reductase: dapB.
5) 2,3,4,5-Tetrahydrodipicolinate <=> N-Succinyl-2-L-amino-6-oxoheptanedioate. Succinyl-CoA + 2,3,4,5-Tetrahydrodipicolinate + H2O <=> CoA + N-Succinyl-2-L-amino-6-oxoheptanedioate (R04365, EC 2.3.1.117). Catalysed by 2,3,4,5-tetrahydropyridine-2,6-dicarboxylate N-succinyltransferase: dapD (GJQ55_03890).
6) N-Succinyl-2-L-amino-6-oxoheptanedioate <=> N-Succinyl-LL-2,6-diaminoheptanedioate. N-Succinyl-LL-2,6-diaminoheptanedioate + 2-Oxoglutarate <=> N-Succinyl-2-L-amino-6-oxoheptanedioate + L-Glutamate (R04475, EC 2.6.1.17). Catalysed by acetylornithine/N-succinyldiaminopimelate aminotransferase: GJQ55_09355; N-succinyldiaminopimelate aminotransferase: GJQ55_11445.
7) N-Succinyl-LL-2,6-diaminoheptanedioate <=> LL-2,6-Diaminoheptanedioate. N-Succinyl-LL-2,6-diaminoheptanedioate + H2O <=> Succinate + LL-2,6-Diaminoheptanedioate (R02734, EC 3.5.1.18). Catalysed by succinyl-diaminopimelate desuccinylase: dapE (GJQ55_07915).
8) LL-2,6-Diaminoheptanedioate <=> meso-2,6-Diaminoheptanedioate (R02735, EC 5.1.1.7). Catalysed by diaminopimelate epimerase: dapF (GJQ55_12505).
9) meso-2,6-Diaminoheptanedioate <=> L-Lysine. meso-2,6-Diaminoheptanedioate <=> L-Lysine + CO2 (R00451, EC 4.1.1.20). Catalysed by diaminopimelate decarboxylase: lysA (GJQ55_12500).

Riboflavin biosynthesis, plants and bacteria, GTP => riboflavin/FMN/FAD (module M00125, complete in this genome):
1) GTP <=> 2,5-Diamino-6-(5-phospho-D-ribosylamino)pyrimidin-4(3H)-one. GTP + 4 H2O <=> Formate + 2,5-Diamino-6-(5-phospho-D-ribosylamino)pyrimidin-4(3H)-one + 2 Orthophosphate (R00425, EC 3.5.4.25). Catalysed by GTP cyclohydrolase II: ribA (GJQ55_01390); 3,4-dihydroxy 2-butanone 4-phosphate synthase / GTP cyclohydrolase II: ribB (GJQ55_01665).
2) 2,5-Diamino-6-(5-phospho-D-ribosylamino)pyrimidin-4(3H)-one <=> 5-Amino-6-(5'-phosphoribosylamino)uracil. 2,5-Diamino-6-(5-phospho-D-ribosylamino)pyrimidin-4(3H)-one + H2O <=> 5-Amino-6-(5'-phosphoribosylamino)uracil + Ammonia (R03459, EC 3.5.4.26). Catalysed by diaminohydroxyphosphoribosylaminopyrimidine deaminase / 5-amino-6-(5-phosphoribosylamino)uracil reductase: ribD (GJQ55_01675).
3) 5-Amino-6-(5'-phosphoribosylamino)uracil <=> 5-Amino-6-(5'-phospho-D-ribitylamino)uracil. 5-Amino-6-(5'-phospho-D-ribitylamino)uracil + NADP+ <=> 5-Amino-6-(5'-phosphoribosylamino)uracil + NADPH + H+ (R03458, EC 1.1.1.193). Catalysed by diaminohydroxyphosphoribosylaminopyrimidine deaminase / 5-amino-6-(5-phosphoribosylamino)uracil reductase: ribD.
4) 5-Amino-6-(5'-phospho-D-ribitylamino)uracil <=> 5-Amino-6-(1-D-ribitylamino)uracil. 5-Amino-6-(5'-phospho-D-ribitylamino)uracil + H2O <=> 5-Amino-6-(1-D-ribitylamino)uracil + Orthophosphate (R07280, EC 3.1.3.104). Catalysed by FMN hydrolase / 5-amino-6-(5-phospho-D-ribitylamino)uracil phosphatase: GJQ55_12515.
5) New starting compound: D-Ribulose 5-phosphate <=> L-3,4-Dihydroxybutan-2-one 4-phosphate. D-Ribulose 5-phosphate <=> L-3,4-Dihydroxybutan-2-one 4-phosphate + Formate (R07281, EC 4.1.99.12). Catalysed by 3,4-dihydroxy 2-butanone 4-phosphate synthase / GTP cyclohydrolase II: ribB.
6) 5-Amino-6-(1-D-ribitylamino)uracil + L-3,4-Dihydroxybutan-2-one 4-phosphate <=> 6,7-Dimethyl-8-(D-ribityl)lumazine. 5-Amino-6-(1-D-ribitylamino)uracil + L-3,4-Dihydroxybutan-2-one 4-phosphate <=> 6,7-Dimethyl-8-(D-ribityl)lumazine + 2 H2O + Orthophosphate (R04457, EC 2.5.1.78). Catalysed by 6,7-dimethyl-8-ribityllumazine synthase: ribE (GJQ55_01660), GJQ55_10215.
7) 6,7-Dimethyl-8-(D-ribityl)lumazine <=> Riboflavin. 2 6,7-Dimethyl-8-(D-ribityl)lumazine <=> Riboflavin + 5-Amino-6-(1-D-ribitylamino)uracil (R00066, EC 2.5.1.9). Catalysed by riboflavin synthase: GJQ55_01670, GJQ55_08640.
8) Riboflavin <=> FMN. ATP + Riboflavin <=> ADP + FMN (R00549, EC 2.7.1.26). Catalysed by riboflavin kinase / FMN adenylyltransferase: ribF (GJQ55_02410).
9) FMN <=> FAD. ATP + FMN <=> Diphosphate + FAD (R00161, EC 2.7.7.2). Catalysed by riboflavin kinase / FMN adenylyltransferase: ribF.

Histidine biosynthesis, PRPP => histidine (module M00026, complete in this genome):
1) 5-Phospho-alpha-D-ribose 1-diphosphate <=> 1-(5-Phospho-D-ribosyl)-ATP. 1-(5-Phospho-D-ribosyl)-ATP + Diphosphate <=> ATP + 5-Phospho-alpha-D-ribose 1-diphosphate (R01071, EC 2.4.2.17). Catalysed by ATP phosphoribosyltransferase: GJQ55_11120; ATP phosphoribosyltransferase regulatory subunit: GJQ55_01865.
2) 1-(5-Phospho-D-ribosyl)-ATP <=> Phosphoribosyl-AMP. 1-(5-Phospho-D-ribosyl)-ATP + H2O <=> Phosphoribosyl-AMP + Diphosphate (R04035, EC 3.6.1.31). Catalysed by phosphoribosyl-ATP pyrophosphohydrolase: GJQ55_00800.
3) Phosphoribosyl-AMP <=> 5-(5-Phospho-D-ribosylaminoformimino)-1-(5-phosphoribosyl)-imidazole-4-carboxamide. Phosphoribosyl-AMP + H2O <=> 5-(5-Phospho-D-ribosylaminoformimino)-1-(5-phosphoribosyl)-imidazole-4-carboxamide (R04037, EC 3.5.4.19). Catalysed by phosphoribosyl-AMP cyclohydrolase: hisI (GJQ55_00805).
4) 5-(5-Phospho-D-ribosylaminoformimino)-1-(5-phosphoribosyl)-imidazole-4-carboxamide <=> N-(5'-Phospho-D-1'-ribulosylformimino)-5-amino-1-(5''-phospho-D-ribosyl)-4-imidazolecarboxamide (R04640, EC 5.3.1.16). Catalysed by phosphoribosylformimino-5-aminoimidazole carboxamide ribotide isomerase: hisA (GJQ55_11900).
5) N-(5'-Phospho-D-1'-ribulosylformimino)-5-amino-1-(5''-phospho-D-ribosyl)-4-imidazolecarboxamide <=> D-erythro-1-(Imidazol-4-yl)glycerol 3-phosphate. N-(5'-Phospho-D-1'-ribulosylformimino)-5-amino-1-(5''-phospho-D-ribosyl)-4-imidazolecarboxamide + L-Glutamine <=> D-erythro-1-(Imidazol-4-yl)glycerol 3-phosphate + 1-(5'-Phosphoribosyl)-5-amino-4-imidazolecarboxamide + L-Glutamate (R04558, EC 4.3.2.10). Catalysed by imidazole glycerol-phosphate synthase subunit HisF: hisF (GJQ55_11895); imidazole glycerol-phosphate synthase subunit HisH: hisH (GJQ55_11905).
6) D-erythro-1-(Imidazol-4-yl)glycerol 3-phosphate <=> 3-(Imidazol-4-yl)-2-oxopropyl phosphate. D-erythro-1-(Imidazol-4-yl)glycerol 3-phosphate <=> 3-(Imidazol-4-yl)-2-oxopropyl phosphate + H2O (R03457, EC 4.2.1.19). Catalysed by imidazoleglycerol-phosphate dehydratase: hisB (GJQ55_11910).
7) 3-(Imidazol-4-yl)-2-oxopropyl phosphate <=> L-Histidinol phosphate. L-Histidinol phosphate + 2-Oxoglutarate <=> 3-(Imidazol-4-yl)-2-oxopropyl phosphate + L-Glutamate (R03243, EC 2.6.1.9). Catalysed by histidinol-phosphate aminotransferase: GJQ55_04960, GJQ55_11110.
8) L-Histidinol phosphate <=> L-Histidinol. Reaction R03013. No gene is listed for this step.
9) L-Histidinol <=> L-Histidinal. L-Histidinol + NAD+ <=> L-Histidinal + NADH + H+ (R03012, EC 1.1.1.23). Catalysed by histidinol dehydrogenase: hisD (GJQ55_11115).
10) L-Histidinal <=> L-Histidine. L-Histidinal + H2O + NAD+ <=> L-Histidine + NADH + H+ (R01163, EC 1.1.1.23). Catalysed by histidinol dehydrogenase: hisD.

Ubiquinone biosynthesis, prokaryotes, chorismate (+ polyprenyl-PP) => ubiquinol (module M00117, complete in this genome):
1) Chorismate <=> 4-Hydroxybenzoate. 4-Hydroxybenzoate + Pyruvate <=> Chorismate (R01302, EC 4.1.3.40). Catalysed by chorismate lyase: GJQ55_00585.
2) 4-Hydroxybenzoate + all-trans-Polyprenyl diphosphate <=> 4-Hydroxy-3-polyprenylbenzoate. all-trans-Polyprenyl diphosphate + 4-Hydroxybenzoate <=> 4-Hydroxy-3-polyprenylbenzoate + Diphosphate (R05000, EC 2.5.1.39). Catalysed by 4-hydroxybenzoate polyprenyltransferase: GJQ55_00580.
3) 4-Hydroxy-3-polyprenylbenzoate <=> 2-Polyprenylphenol. 2-Polyprenylphenol + CO2 <=> 4-Hydroxy-3-polyprenylbenzoate (R04985, EC 4.1.1.98). Catalysed by 4-hydroxy-3-polyprenylbenzoate decarboxylase: ubiD (GJQ55_13020); flavin prenyltransferase: GJQ55_02790.
4) 2-Polyprenylphenol <=> 2-Polyprenyl-6-hydroxyphenol. 2-Polyprenylphenol + NADPH + H+ + Oxygen <=> 2-Polyprenyl-6-hydroxyphenol + NADP+ + H2O (R08768, EC 1.14.13.240). Catalysed by 2-polyprenylphenol 6-hydroxylase: GJQ55_00480.
5) 2-Polyprenyl-6-hydroxyphenol <=> 2-Polyprenyl-6-methoxyphenol. 2-Polyprenyl-6-hydroxyphenol + S-Adenosyl-L-methionine <=> 2-Polyprenyl-6-methoxyphenol + S-Adenosyl-L-homocysteine (R08769, EC 2.1.1.222). Catalysed by 2-polyprenyl-6-hydroxyphenyl methylase / 3-demethylubiquinone-9 3-methyltransferase: ubiG (GJQ55_09100).
6) 2-Polyprenyl-6-methoxyphenol <=> 2-Methoxy-6-all-trans-polyprenyl-1,4-benzoquinol. 2-Polyprenyl-6-methoxyphenol + Oxygen <=> 2-Methoxy-6-all-trans-polyprenyl-1,4-benzoquinol + H2O (R12658, EC 1.14.13.-). Catalysed by 2-octaprenyl-6-methoxyphenol hydroxylase: ubiH (GJQ55_00475).
7) 2-Methoxy-6-all-trans-polyprenyl-1,4-benzoquinol <=> 5-Methoxy-2-methyl-3-(all-trans-polyprenyl)benzene-1,4-diol. S-Adenosyl-L-methionine + 2-Methoxy-6-all-trans-polyprenyl-1,4-benzoquinol <=> S-Adenosyl-L-homocysteine + 5-Methoxy-2-methyl-3-(all-trans-polyprenyl)benzene-1,4-diol (R09737, EC 2.1.1.201). Catalysed by demethylmenaquinone methyltransferase / 2-methoxy-6-polyprenyl-1,4-benzoquinol methylase: ubiE (GJQ55_00820).
8) 5-Methoxy-2-methyl-3-(all-trans-polyprenyl)benzene-1,4-diol <=> 3-Demethylubiquinol. 5-Methoxy-2-methyl-3-(all-trans-polyprenyl)benzene-1,4-diol + Reduced acceptor + Oxygen <=> 3-Demethylubiquinol + Acceptor + H2O (R12067, EC 1.14.99.60). Catalysed by 3-demethoxyubiquinol 3-hydroxylase: coq7 (GJQ55_10730).
9) 3-Demethylubiquinol <=> Ubiquinol. S-Adenosyl-L-methionine + 3-Demethylubiquinol <=> S-Adenosyl-L-homocysteine + Ubiquinol (R12657, EC 2.1.1.64). Catalysed by 2-polyprenyl-6-hydroxyphenyl methylase / 3-demethylubiquinone-9 3-methyltransferase: ubiG.

Deoxyribonucleotide biosynthesis, ADP/GDP/CDP/UDP => dATP/dGTP/dCTP/dUTP (module M00053, complete in this genome):
1) ADP <=> dADP. dADP + Thioredoxin disulfide + H2O <=> Thioredoxin + ADP (R02017, EC 1.17.4.1). Catalysed by ribonucleoside-diphosphate reductase alpha chain: nrdA (GJQ55_09390); ribonucleoside-diphosphate reductase beta chain: nrdB (GJQ55_09395).
2) dADP <=> dATP. ATP + dADP <=> ADP + dATP (R01137, EC 2.7.4.6). Catalysed by nucleoside-diphosphate kinase: GJQ55_03645.
3) New starting compound: GDP <=> dGDP. dGDP + Thioredoxin disulfide + H2O <=> GDP + Thioredoxin (R02019, EC 1.17.4.1). Catalysed by ribonucleoside-diphosphate reductase alpha chain: nrdA; ribonucleoside-diphosphate reductase beta chain: nrdB.
4) dGDP <=> dGTP. ATP + dGDP <=> ADP + dGTP (R01857, EC 2.7.4.6). Catalysed by nucleoside-diphosphate kinase: GJQ55_03645.
5) New starting compound: CDP <=> dCDP. dCDP + Thioredoxin disulfide + H2O <=> Thioredoxin + CDP (R02024, EC 1.17.4.1). Catalysed by ribonucleoside-diphosphate reductase alpha chain: nrdA; ribonucleoside-diphosphate reductase beta chain: nrdB.
6) dCDP <=> dCTP. ATP + dCDP <=> ADP + dCTP (R02326, EC 2.7.4.6). Catalysed by nucleoside-diphosphate kinase: GJQ55_03645.
7) New starting compound: UDP <=> dUDP. dUDP + Thioredoxin disulfide + H2O <=> Thioredoxin + UDP (R02018, EC 1.17.4.1). Catalysed by ribonucleoside-diphosphate reductase alpha chain: nrdA; ribonucleoside-diphosphate reductase beta chain: nrdB.
8) dUDP <=> dUTP. ATP + dUDP <=> ADP + dUTP (R02331, EC 2.7.4.6). Catalysed by nucleoside-diphosphate kinase: GJQ55_03645.

Gluconeogenesis, oxaloacetate => fructose-6P (module M00003, complete in this genome):
1) Oxaloacetate <=> Phosphoenolpyruvate. ATP + Oxaloacetate <=> ADP + Phosphoenolpyruvate + CO2 (R00341, EC 4.1.1.49). Catalysed by phosphoenolpyruvate carboxykinase (ATP): GJQ55_12845.
2) Phosphoenolpyruvate <=> 2-Phospho-D-glycerate. 2-Phospho-D-glycerate <=> Phosphoenolpyruvate + H2O (R00658, EC 4.2.1.11). Catalysed by enolase 1/2/3: GJQ55_11060.
3) 2-Phospho-D-glycerate <=> 3-Phospho-D-glycerate (R01518, EC 5.4.2.12). Catalysed by 2,3-bisphosphoglycerate-independent phosphoglycerate mutase: GJQ55_02050.
4) 3-Phospho-D-glycerate <=> 3-Phospho-D-glyceroyl phosphate. ATP + 3-Phospho-D-glycerate <=> ADP + 3-Phospho-D-glyceroyl phosphate (R01512, EC 2.7.2.3). Catalysed by phosphoglycerate kinase: pgk (GJQ55_11485).
5) 3-Phospho-D-glyceroyl phosphate <=> D-Glyceraldehyde 3-phosphate. D-Glyceraldehyde 3-phosphate + Orthophosphate + NAD+ <=> 3-Phospho-D-glyceroyl phosphate + NADH + H+ (R01061, EC 1.2.1.12). Catalysed by glyceraldehyde 3-phosphate dehydrogenase (phosphorylating): GJQ55_08295.
6) D-Glyceraldehyde 3-phosphate <=> Glycerone phosphate (R01015, EC 5.3.1.1). Catalysed by triosephosphate isomerase (TIM): GJQ55_03260.
7) Glycerone phosphate + D-Glyceraldehyde 3-phosphate <=> D-Fructose 1,6-bisphosphate. D-Fructose 1,6-bisphosphate <=> Glycerone phosphate + D-Glyceraldehyde 3-phosphate (R01068, EC 4.1.2.13). Catalysed by fructose-bisphosphate aldolase, class II: fba (GJQ55_11480).
8) D-Fructose 1,6-bisphosphate <=> D-Fructose 6-phosphate. D-Fructose 1,6-bisphosphate + H2O <=> D-Fructose 6-phosphate + Orthophosphate (R00762, EC 3.1.3.11). Catalysed by fructose-1,6-bisphosphatase I: GJQ55_02780.

Siroheme biosynthesis, glutamyl-tRNA => siroheme (module M00846, complete in this genome):
1) L-Glutamyl-tRNA(Glu) <=> (S)-4-Amino-5-oxopentanoate. Reaction R04109 (GJQ55_03435), as in step 2 of module M00121.
2) (S)-4-Amino-5-oxopentanoate <=> 5-Aminolevulinate. Reaction R02272 (hemL), as in step 3 of module M00121.
3) 5-Aminolevulinate <=> Porphobilinogen. Reaction R00036 (hemB), as in step 4 of module M00121.
4) Porphobilinogen <=> Hydroxymethylbilane. Reaction R00084 (hemC), as in step 5 of module M00121.
5) Hydroxymethylbilane <=> Uroporphyrinogen III. Reaction R03165 (GJQ55_13050), as in step 6 of module M00121.
6) Uroporphyrinogen III <=> Precorrin 2. 2 S-Adenosyl-L-methionine + Uroporphyrinogen III <=> 2 S-Adenosyl-L-homocysteine + Precorrin 2 (R03194, EC 2.1.1.107). Catalysed by uroporphyrin-III C-methyltransferase / precorrin-2 dehydrogenase / sirohydrochlorin ferrochelatase: cobA (GJQ55_06390); uroporphyrin-III C-methyltransferase: cobA (GJQ55_05745); uroporphyrin-III C-methyltransferase: GJQ55_13045.
7) Precorrin 2 <=> Sirohydrochlorin. Precorrin 2 + NAD+ <=> Sirohydrochlorin + NADH + H+ (R03947, EC 1.3.1.76). Catalysed by uroporphyrin-III C-methyltransferase / precorrin-2 dehydrogenase / sirohydrochlorin ferrochelatase: cobA.
8) Sirohydrochlorin <=> Siroheme. Siroheme + 2 H+ <=> Fe2+ + Sirohydrochlorin (R02864, EC 4.99.1.4). Catalysed by uroporphyrin-III C-methyltransferase / precorrin-2 dehydrogenase / sirohydrochlorin ferrochelatase: cobA.

Ubiquinone biosynthesis, O2-independent, prokaryotes, chorismate (+ polyprenyl-PP) => ubiquinol (module M00989, complete in this genome):
1) Chorismate <=> 4-Hydroxybenzoate. Reaction R01302 (GJQ55_00585), as in step 1 of module M00117.
2) 4-Hydroxybenzoate + all-trans-Polyprenyl diphosphate <=> 4-Hydroxy-3-polyprenylbenzoate. Reaction R05000 (GJQ55_00580), as in step 2 of module M00117.
3) 4-Hydroxy-3-polyprenylbenzoate <=> 2-Polyprenylphenol. Reaction R04985 (ubiD, GJQ55_02790), as in step 3 of module M00117.
4) 2-Polyprenylphenol <=> 2-Polyprenyl-6-hydroxyphenol. 2-Polyprenylphenol + Prephenate + Acceptor <=> 2-Polyprenyl-6-hydroxyphenol + Phenylpyruvate + CO2 + Reduced acceptor (R13439, EC 1.97.1.15). Catalysed by 2-(all-trans-polyprenyl)phenol 6-hydroxylase (prephenate) UbiU: GJQ55_05030; 2-(all-trans-polyprenyl)phenol 6-hydroxylase (prephenate) UbiV: GJQ55_05035.
5) 2-Polyprenyl-6-hydroxyphenol <=> 2-Polyprenyl-6-methoxyphenol. Reaction R08769 (ubiG), as in step 5 of module M00117.
6) 2-Polyprenyl-6-methoxyphenol <=> 2-Methoxy-6-all-trans-polyprenyl-1,4-benzoquinol. 2-Polyprenyl-6-methoxyphenol + Prephenate + Acceptor <=> 2-Methoxy-6-all-trans-polyprenyl-1,4-benzoquinol + Phenylpyruvate + CO2 + Reduced acceptor (R13440, EC 1.97.1.15). Catalysed by 2-(all-trans-polyprenyl)phenol 6-hydroxylase (prephenate) UbiU: GJQ55_05030; 2-(all-trans-polyprenyl)phenol 6-hydroxylase (prephenate) UbiV: GJQ55_05035.
7) 2-Methoxy-6-all-trans-polyprenyl-1,4-benzoquinol <=> 5-Methoxy-2-methyl-3-(all-trans-polyprenyl)benzene-1,4-diol. Reaction R09737 (ubiE), as in step 7 of module M00117.
8) 5-Methoxy-2-methyl-3-(all-trans-polyprenyl)benzene-1,4-diol <=> 3-Demethylubiquinol. 5-Methoxy-2-methyl-3-(all-trans-polyprenyl)benzene-1,4-diol + Prephenate + Acceptor <=> 3-Demethylubiquinol + Phenylpyruvate + CO2 + Reduced acceptor (R13441, EC 1.97.1.15). Catalysed by 2-(all-trans-polyprenyl)phenol 6-hydroxylase (prephenate) UbiU: GJQ55_05030; 2-(all-trans-polyprenyl)phenol 6-hydroxylase (prephenate) UbiV: GJQ55_05035.
9) 3-Demethylubiquinol <=> Ubiquinol. Reaction R12657 (ubiG), as in step 9 of module M00117.

Methylcitrate cycle (module M00982, complete in this genome):
1) Oxaloacetate + Propanoyl-CoA <=> 2-Methylcitrate. 2-Methylcitrate + CoA <=> Propanoyl-CoA + Oxaloacetate + H2O (R00931, EC 2.3.3.5). Catalysed by 2-methylcitrate synthase: prpC.
2) 2-Methylcitrate <=> 2-Methyl-trans-aconitate. 2-Methylcitrate <=> 2-Methyl-trans-aconitate + H2O (R11263, EC 4.2.1.117). Catalysed by 2-methylcitrate dehydratase (2-methyl-trans-aconitate forming): acnD (GJQ55_06560).
3) 2-Methyl-trans-aconitate <=> (Z)-But-2-ene-1,2,3-tricarboxylate (R11264, EC 5.3.3.-). Catalysed by 2-methylaconitate isomerase: prpF (GJQ55_06570).
4) (Z)-But-2-ene-1,2,3-tricarboxylate <=> (2S,3R)-3-Hydroxybutane-1,2,3-tricarboxylate. (2S,3R)-3-Hydroxybutane-1,2,3-tricarboxylate <=> (Z)-But-2-ene-1,2,3-tricarboxylate + H2O (R04425, EC 4.2.1.99). Catalysed by aconitate hydratase 2 / 2-methylisocitrate dehydratase: GJQ55_07370, acnB; aconitate hydratase A / 2-methylisocitrate dehydratase: acnA.
5) (2S,3R)-3-Hydroxybutane-1,2,3-tricarboxylate <=> Succinate. (2S,3R)-3-Hydroxybutane-1,2,3-tricarboxylate <=> Pyruvate + Succinate (R00409, EC 4.1.3.30). Catalysed by isocitrate/methylisocitrate lyase: GJQ55_09200; methylisocitrate lyase: prpB (GJQ55_06550).
6) Succinate <=> Fumarate. Reaction R02164 (GJQ55_05925, sdhB, sdhC, sdhD), as in step 8 of module M00009.
7) Fumarate <=> (S)-Malate. Reaction R01082 (GJQ55_02585), as in step 9 of module M00009.
8) (S)-Malate <=> Oxaloacetate. Reaction R00361 (mqo), as in step 10 of module M00009.

Shikimate pathway, phosphoenolpyruvate + erythrose-4P => chorismate (module M00022, complete in this genome):
1) Phosphoenolpyruvate + D-Erythrose 4-phosphate <=> 2-Dehydro-3-deoxy-D-arabino-heptonate 7-phosphate. Phosphoenolpyruvate + D-Erythrose 4-phosphate + H2O <=> 2-Dehydro-3-deoxy-D-arabino-heptonate 7-phosphate + Orthophosphate (R01826, EC 2.5.1.54). Catalysed by 3-deoxy-7-phosphoheptulonate synthase: GJQ55_07275, GJQ55_10585.
2) 2-Dehydro-3-deoxy-D-arabino-heptonate 7-phosphate <=> 3-Dehydroquinate. 2-Dehydro-3-deoxy-D-arabino-heptonate 7-phosphate <=> 3-Dehydroquinate + Orthophosphate (R03083, EC 4.2.3.4). Catalysed by 3-dehydroquinate synthase: aroB (GJQ55_11845).
3) 3-Dehydroquinate <=> 3-Dehydroshikimate. 3-Dehydroquinate <=> 3-Dehydroshikimate + H2O (R03084, EC 4.2.1.10). Catalysed by 3-dehydroquinate dehydratase II: aroQ (GJQ55_10685).
4) 3-Dehydroshikimate <=> Shikimate. Shikimate + NADP+ <=> 3-Dehydroshikimate + NADPH + H+ (R02413, EC 1.1.1.25). Catalysed by shikimate dehydrogenase: aroE (GJQ55_00130).
5) Shikimate <=> Shikimate 3-phosphate. ATP + Shikimate <=> ADP + Shikimate 3-phosphate (R02412, EC 2.7.1.71). Catalysed by shikimate kinase: aroK (GJQ55_11850).
6) Shikimate 3-phosphate <=> 5-O-(1-Carboxyvinyl)-3-phosphoshikimate. Phosphoenolpyruvate + Shikimate 3-phosphate <=> Orthophosphate + 5-O-(1-Carboxyvinyl)-3-phosphoshikimate (R03460, EC 2.5.1.19). Catalysed by cyclohexadieny/prephenate dehydrogenase / 3-phosphoshikimate 1-carboxyvinyltransferase: GJQ55_04965.
7) 5-O-(1-Carboxyvinyl)-3-phosphoshikimate <=> Chorismate. 5-O-(1-Carboxyvinyl)-3-phosphoshikimate <=> Chorismate + Orthophosphate (R01714, EC 4.2.3.5). Catalysed by chorismate synthase: aroC (GJQ55_04290).
